One subsystem of Pf_fromGenome_PpBiomass_gapfilled_ATPM_v6 (auz107/DS_Lab), a genome-scale metabolic model of an organism or community that the file does not name: 12 reactions and 11 genes.
The model file names no subsystems; reactions are grouped by the subsystem or pathway that their identifiers have in BiGG, VMH, KEGG or MetaCyc, so a group may be only a fragment of its pathway.

1. ATP:pantothenate 4'-phosphotransferase, EC 2.7.1.33
   ATP + PAN <-> 4-phosphopantothenate + ADP  (cytosol_0)
   Genes: kb|g.392.peg.5450

2. phosphopantothenate-cysteine ligase, EC 6.3.2.5
   4-phosphopantothenate + CTP + L-Cysteine -> PPi + CMP + (R)-4'-Phosphopantothenoyl-L-cysteine  (cytosol_0)
   Genes: kb|g.392.peg.5949

3. N-[(R)-4'-Phosphopantothenoyl]-L-cysteine carboxy-lyase, EC 4.1.1.36
   (R)-4'-Phosphopantothenoyl-L-cysteine + H+ -> Phosphopantetheine + CO2  (cytosol_0)
   Genes: kb|g.392.peg.5949 and kb|g.392.peg.5949

4. ATP:pantetheine-4'-phosphate adenylyltransferase, EC 2.7.7.3
   ATP + Phosphopantetheine <-> PPi + Dephospho-CoA  (cytosol_0)
   Genes: kb|g.392.peg.5855

5. ATP:dephospho-CoA 3'-phosphotransferase, EC 2.7.1.24
   ATP + Dephospho-CoA -> CoA + ADP  (cytosol_0)
   Genes: kb|g.392.peg.347

6. 4 Phosphopantothenate L cysteine ligase, EC 6.3.2.5, 6.3.2.51
   4-phosphopantothenate + ATP + L-Cysteine -> PPi + AMP + (R)-4'-Phosphopantothenoyl-L-cysteine  (cytosol_0)
   Genes: kb|g.392.peg.5949

7. 2,3-Dihydroxy-3-methylbutanoate:NADP+ oxidoreductase (isomerizing), EC 1.1.1.86
   H+ + ALCTT + NADPH <-> 2,3-Dihydroxy-isovalerate + NADP  (cytosol_0)
   Genes: kb|g.392.peg.4145

8. 2,3-Dihydroxy-3-methylbutanoate hydro-lyase, EC 4.2.1.9
   2,3-Dihydroxy-isovalerate -> 3-Methyl-2-oxobutanoate + H2O  (cytosol_0)
   Genes: kb|g.392.peg.5716

9. 5,10-Methylenetetrahydrofolate:3-methyl-2-oxobutanoate, EC 2.1.2.11
   H2O + 5-10-Methylenetetrahydrofolate + 3-Methyl-2-oxobutanoate <-> Tetrahydrofolate + 2-Dehydropantoate  (cytosol_0)
   Genes: kb|g.392.peg.4543

10. Pantoate NADP 2 oxidoreductase, EC 1.1.1.169
   Pantoate + NADP <-> H+ + NADPH + 2-Dehydropantoate  (cytosol_0)
   Genes: kb|g.392.peg.1597 or kb|g.392.peg.4552 or kb|g.392.peg.4145

11. [Acyl-carrier-protein] 4'-pantetheine-phosphohydrolase, EC 3.1.4.14
   ACP + H2O -> Phosphopantetheine + apo-ACP  (cytosol_0)
   Genes: kb|g.392.peg.361

12. CoA:apo-[acyl-carrier-protein] pantetheinephosphotransferase, EC 2.7.8.-, 2.7.8.7
   apo-ACP + CoA <-> Adenosine 3-5-bisphosphate + ACP  (cytosol_0)
   Genes: kb|g.392.peg.4751

Genes: kb|g.392.peg.347, kb|g.392.peg.5949, kb|g.392.peg.361, kb|g.392.peg.5716, kb|g.392.peg.5450, kb|g.392.peg.4751, kb|g.392.peg.4145, kb|g.392.peg.4543, kb|g.392.peg.5855, kb|g.392.peg.1597, kb|g.392.peg.4552

Subsystem: Pantothenate and CoA biosynthesis